Path2Models BMID000000142268: Valine, leucine and isoleucine degradation
Organism: Thermogladius cellulolyticus (strain 1633)
6 reactions and 15 genes.
The model assigns no subsystems; reactions are grouped by the KEGG pathway of their KEGG reaction, so a group may be only a fragment of its pathway. Arrows are two-way because the pipeline did not curate directions.

1. acetyl-CoA:acetoacetyl-CoA C-acetyltransferase (thioester-hydrolysing, carboxymethyl-forming), EC 2.3.3.10, 4.1.3.5
   H(+) + CoA + (3S)-3-hydroxy-3-methylglutaryl-CoA(5-) <=> acetoacetyl-CoA(4-) + H2O + acetyl-CoA(4-)  (intracellular)
   Genes: TCELL_RS05950
   KEGG R01978

2. Acetyl-CoA:acetyl-CoA C-acetyltransferase, EC 2.3.1.16, 2.3.1.9
   CoA + acetoacetyl-CoA(4-) <=> 2 acetyl-CoA(4-)  (intracellular)
   Genes: TCELL_RS04845
   KEGG R00238

3. R07603, EC 1.2.4.4
   2 H(+) + (S)-3-methyl-2-oxovalerate + Thiamine diphosphate <=> CO(2) + 2-Methyl-1-hydroxybutyl-TPP  (intracellular)
   Genes: lpdA
   KEGG R07603

4. R07604, EC 1.2.4.4
   H(+) + [Dihydrolipoyllysine-residue (2-methylpropanoyl)transferase] S-(2-methylbutanoyl)dihydrolipoyllysine + Thiamine diphosphate <=> 2-Methyl-1-hydroxybutyl-TPP + Enzyme N6-(lipoyl)lysine  (intracellular)
   Genes: lpdA
   KEGG R07604

5. enzyme N6-(dihydrolipoyl)lysine:NAD+ oxidoreductase, EC 1.8.1.4
   H(+) + NADH(2-) + Enzyme N6-(lipoyl)lysine <=> dihydrolipoylprotein + NAD(+)  (intracellular)
   Genes: lpdA or TCELL_RS06300 or TCELL_RS06305 or TCELL_RS06310 or TCELL_RS06315 or TCELL_RS01595 or TCELL_RS01600 or TCELL_RS01605 or TCELL_RS01610 or TCELL_RS06320 or TCELL_RS06325 or TCELL_RS06330 or TCELL_RS06335
   KEGG R07618

6. (S)-2-methylbutanoyl-CoA:enzyme N6-(dihydrolipoyl)lysine S-(2-methylbutanoyl)transferase, EC 2.3.1.168
   dihydrolipoylprotein + 2-methylbutanoyl-CoA <=> CoA + [Dihydrolipoyllysine-residue (2-methylpropanoyl)transferase] S-(2-methylbutanoyl)dihydrolipoyllysine  (intracellular)
   Genes: lpdA
   KEGG R03174